Pentose phosphate pathway in Bifidobacterium coryneforme LMG18911
Subsystem of EMBL GEMs Bifidobacterium coryneforme LMG18911, a genome-scale metabolic model of Bifidobacterium coryneforme LMG18911. It holds 9 reactions and 9 genes.
The model file names no subsystems; reactions are grouped by the subsystem or pathway that their identifiers have in BiGG, VMH, KEGG or MetaCyc, so a group may be only a fragment of its pathway.

1. 2-dehydro-3-deoxy-phosphogluconate aldolase (EDA), EC 4.1.2.55
   2-Dehydro-3-deoxy-D-gluconate 6-phosphate -> Glyceraldehyde 3-phosphate + Pyruvate  (cytosol)
   Genes: eda [WP_051875718_1]

2. Transaldolase (TALA), EC 2.2.1.2
   Glyceraldehyde 3-phosphate + Sedoheptulose 7-phosphate <-> D-Erythrose 4-phosphate + D-Fructose 6-phosphate  (cytosol)
   Genes: tal [WP_033490090_1]

3. Transketolase (TKT2), EC 2.2.1.1
   D-Erythrose 4-phosphate + D-Xylulose 5-phosphate <-> D-Fructose 6-phosphate + Glyceraldehyde 3-phosphate  (cytosol)
   Genes: tkt [WP_033490088_1]

4. Transketolase (TKT1), EC 2.2.1.1
   Alpha-D-Ribose 5-phosphate + D-Xylulose 5-phosphate <-> Glyceraldehyde 3-phosphate + Sedoheptulose 7-phosphate  (cytosol)
   Genes: tkt [WP_033490088_1]

5. Glucose 6-phosphate dehydrogenase (G6PDH2r), EC 1.1.1.49
   D-Glucose 6-phosphate + NADP+ <-> 6-phospho-D-glucono-1,5-lactone + H+ + NADPH  (cytosol)
   Genes: WP_051875569.1

6. 6-phosphogluconolactonase (PGL), EC 3.1.1.31
   6-phospho-D-glucono-1,5-lactone + H2O -> 6-Phospho-D-gluconate + H+  (cytosol)
   Genes: pgl [WP_033498142_1]

7. Phosphogluconate dehydrogenase (GND), EC 1.1.1.44
   6-Phospho-D-gluconate + NADP+ -> CO2 + NADPH + D-Ribulose 5-phosphate  (cytosol)
   Genes: gndA [WP_033498723_1] or gnd [WP_033498726_1]

8. Ribulose 5-phosphate 3-epimerase (RPE), EC 5.1.3.1
   D-Ribulose 5-phosphate <-> D-Xylulose 5-phosphate  (cytosol)
   Genes: rpe [WP_033490006_1]

9. Ribose-5-phosphate isomerase (RPI), EC 5.3.1.6
   Alpha-D-Ribose 5-phosphate <-> D-Ribulose 5-phosphate  (cytosol)
   Genes: rpiA [WP_033497649_1]